1395589.3 (emmamglass/PATHGENN): genome-scale metabolic model of Leptospira interrogans serovar Linhai str. 56609
File 1395589.3.sbml in the GitHub repository emmamglass/PATHGENN.

The model has 1161 reactions, 1293 metabolites and 994 genes. Metabolites by compartment: cytosol 1256, extracellular 37.
The model file names no subsystems; reactions are grouped by the subsystem or pathway that their identifiers have in BiGG, VMH, KEGG or MetaCyc, so a group may be only a fragment of its pathway.

Subsystems (reactions, genes):
- Reactions with no subsystem: 102, 157
- Purine metabolism: 72, 122
- Pyrimidine metabolism: 64, 38
- Porphyrin and chlorophyll metabolism: 45, 47
- Exchange and demand reactions: 41, 0
- Transport: 35, 0
- Fatty acid biosynthesis: 33, 24
- Cysteine and methionine metabolism: 28, 32
- Glycolysis / Gluconeogenesis: 26, 43
- Fatty acid elongation: 25, 14
- Ubiquinone and other terpenoid-quinone biosynthesis: 21, 33
- Arginine and proline metabolism: 20, 26
- Metabolism of xenobiotics by cytochrome P450: 20, 11
- Glycine, serine and threonine metabolism: 19, 25
- Valine, leucine and isoleucine degradation: 19, 34
- Phenylalanine, tyrosine and tryptophan biosynthesis: 18, 20
- Valine, leucine and isoleucine biosynthesis: 18, 15
- Glycerophospholipid metabolism: 18, 21
- Amino sugar and nucleotide sugar metabolism: 18, 24
- Lipopolysaccharide biosynthesis: 17, 25
- Phenylalanine metabolism: 17, 26
- Alanine, aspartate and glutamate metabolism: 16, 26
- Galactose metabolism: 16, 11
- Folate biosynthesis: 15, 12
- Pantothenate and CoA biosynthesis: 14, 17
- Fructose and mannose metabolism: 14, 16
- Nicotinate and nicotinamide metabolism: 14, 19
- One carbon pool by folate: 14, 12
- Citrate cycle (TCA cycle): 12, 16
- Histidine metabolism: 11, 14
- Riboflavin metabolism: 11, 8
- Lysine biosynthesis: 11, 14
- Tyrosine metabolism: 11, 11
- Vitamin B6 metabolism: 11, 8
- Terpenoid backbone biosynthesis: 11, 10
- Pentose phosphate pathway: 10, 14
- Tryptophan metabolism: 10, 12
- Glyoxylate and dicarboxylate metabolism: 9, 16
- Nitrogen metabolism: 9, 13
- Pyruvate metabolism: 9, 14
- Glutathione metabolism: 9, 12
- Fatty Acid Degradation: 9, 30
- Thiamine metabolism: 8, 9
- Starch and sucrose metabolism: 8, 13
- Glycerolipid metabolism: 8, 17
- Drug metabolism - cytochrome P450: 8, 15
- Methane metabolism: 8, 8
- Chloroalkane and chloroalkene degradation: 7, 13
- Selenocompound metabolism: 7, 22
- Drug metabolism - other enzymes: 7, 8
- Streptomycin biosynthesis: 6, 11
- Propanoate metabolism: 6, 5
- Geraniol degradation: 6, 7
- Peptidoglycan biosynthesis: 6, 11
- Butanoate metabolism: 6, 3
- Biotin metabolism: 6, 6
- Glucosinolate biosynthesis: 6, 1
- beta-Alanine metabolism: 5, 18
- Benzoate degradation: 5, 6
- Pentose and glucuronate interconversions: 5, 6
- Inositol phosphate metabolism: 5, 6
- Ascorbate and aldarate metabolism: 5, 5
- Chlorocyclohexane and chlorobenzene degradation: 5, 5
- D-Glutamine and D-glutamate metabolism: 4, 6
- Steroid biosynthesis: 4, 3
- Sphingolipid metabolism: 4, 11
- Aminobenzoate degradation: 4, 8
- Sulfur metabolism: 4, 4
- fatty acid beta-oxidation II (peroxisome): 3, 12
- Phenylpropanoid biosynthesis: 3, 4
- alpha-Linolenic acid metabolism: 3, 2
- Limonene and pinene degradation: 3, 5
- Steroid degradation: 3, 5
- Lipoic acid metabolism: 3, 2
- D-Alanine metabolism: 2, 4
- Biosynthesis of vancomycin group antibiotics: 2, 4
- Polyketide sugar unit biosynthesis: 2, 4
- Penicillin and cephalosporin biosynthesis: 2, 2
- N-Glycan biosynthesis: 2, 5
- Aminoacyl-tRNA biosynthesis: 2, 3
- Arachidonic acid metabolism: 2, 2
- dTDP-3-acetamido-alpha-D-fucose biosynthesis: 2, 2
- Naphthalene degradation: 2, 6
- Carbon fixation in photosynthetic organisms: 2, 5
- Synthesis and degradation of ketone bodies: 2, 2
- Biosynthesis of 12-, 14- and 16-membered macrolides: 2, 1
- Butirosin and neomycin biosynthesis: 2, 2
- Taurine and hypotaurine metabolism: 2, 2
- Biosynthesis of type II polyketide products: 2, 2
- molybdenum cofactor biosynthesis: 2, 3
- Primary bile acid biosynthesis: 2, 1
- Phosphonate and phosphinate metabolism: 2, 1
- pyruvate fermentation to acetate and lactate I: 1, 8
- superpathway of cytosolic glycolysis (plants), pyruvate dehydrogenase and TCA cycle: 1, 5
- Steroid hormone biosynthesis: 1, 3
- Biosynthesis of unsaturated fatty acids: 1, 16
- Styrene degradation: 1, 3
- Ethylbenzene degradation: 1, 2
- S-methyl-5'-thioadenosine degradation III: 1, 1
- superpathway of (Kdo)2-lipid A biosynthesis: 1, 3
- Kdo transfer to lipid IVA III (Chlamydia): 1, 3
- superpathway of seleno-compound metabolism: 1, 2
- Retinol metabolism: 1, 6
- beta-alanine biosynthesis II: 1, 1
- unsaturated, even numbered fatty acid beta-oxidation: 1, 3
- Biosynthesis of ansamycins: 1, 4
- enterobacterial common antigen biosynthesis: 1, 2
- Xylene degradation: 1, 1
- Ether lipid metabolism: 1, 2
- Caprolactam degradation: 1, 2
- Cyanoamino acid metabolism: 1, 1
- glycerol degradation V: 1, 1
- C5-Branched dibasic acid metabolism: 1, 2
- Glycosphingolipid biosynthesis - ganglio series: 1, 1
- benzoyl-CoA degradation I (aerobic): 1, 1
- Lysine degradation: 1, 2
- Toluene degradation: 1, 1
- cyanate degradation: 1, 1
- 4-hydroxyphenylacetate degradation: 1, 1
- Indole alkaloid biosynthesis: 1, 1
- L-proline biosynthesis II (from arginine): 1, 0
- superpathway of phospholipid biosynthesis I (bacteria): 1, 0
- L-leucine degradation I: 1, 0
- iron reduction and absorption: 1, 0

Biomass reaction Biomass Reaction: 0.4 Protein biosynthesis + 0.15 RNA transcription + 0.05 DNA replication + 0.05 Lipid + 0.2 Cofactor Pool + 20 H2O + 20 ATP => Biomass + 20 ADP + 20 Phosphate